De Novo Triacylglycerol Biosynthesis TG(18:0/20:5(5Z,8Z,11Z,14Z,17Z)/20:3(8Z,11Z,14Z)) (SMP0033020, PW033922)

Organism: Homo sapiens
Category: Metabolic

Summary
A triglyceride (TG, triacylglycerol, TAG, or triacylglyceride) is an ester derived from glycerol and three fatty acids. Triglycerides are the main constituents of body fat in humans and other animals, as well as vegetable fat. They are also present in the blood to enable the bidirectional transference of adipose fat and blood glucose from the liver, and are a major component of human skin oils. (Wikipedia) De novo biosynthesis of triglycerides is also known as the phosphatidic acid pathway, and it is mainly associated with the liver and adipose tissue. All membrane-localized enzymes are coloured dark green in the image. First, dihydroxyacetone phosphate (or glycerone phosphate) from glycolysis is used by the cytosolic enzyme glycerol-3-phosphate dehydrogenase [NAD(+)] to synthesize sn-glycerol 3-phosphate. Second, the mitochondrial outer membrane enzyme glycerol-3-phosphate acyltransferase esterifies an acyl-group to the sn-1 position of sn-glycerol 3-phosphate to form 1-acyl-sn-glycerol 3-phosphate (lysophosphatidic acid or LPA). The next three steps are localized to the endoplasmic reticulum membrane. The enzyme 1-acyl-sn-glycerol-3-phosphate acyltransferase converts LPA into phosphatidic acid (1,2-diacyl-sn-glycerol 3-phosphate) by esterifying an acyl-group to the sn-2 position of the glycerol backbone. Next, magnesium-dependent phosphatidate phosphatase catalyzes the conversion of phosphatidic acid into diacylglycerol. Last, the enzyme diacylglycerol O-acyltransferase synthesizes triacylglycerol from diacylglycerol and a fatty acyl-CoA.

Reactions and transport
1. NADH + Dihydroxyacetone phosphate + Hydrogen Ion => NAD + Glycerol 3-phosphate; catalyst: Glycerol-3-phosphate dehydrogenase [NAD(+)], cytoplasmic (GPD1)
2. Stearoyl-CoA + Glycerol 3-phosphate => Coenzyme A + LPA(18:0/0:0); catalyst: Glycerol-3-phosphate acyltransferase 1, mitochondrial (GPAM)
3. Eicosapentaenoyl-CoA + LPA(18:0/0:0) => Coenzyme A + PA(18:0/20:5(5Z,8Z,11Z,14Z,17Z)); catalyst: 1-acyl-sn-glycerol-3-phosphate acyltransferase alpha (AGPAT1)
4. Water + PA(18:0/20:5(5Z,8Z,11Z,14Z,17Z)) => DG(18:0/20:5(5Z,8Z,11Z,14Z,17Z)/0:0) + Phosphate; catalyst: Phosphatidate phosphatase LPIN1 (LPIN1)
5. DG(18:0/20:5(5Z,8Z,11Z,14Z,17Z)/0:0) + Dihomo-gamma-Linolenoyl-CoA => Coenzyme A + TG(18:0/20:5(5Z,8Z,11Z,14Z,17Z)/20:3(8Z,11Z,14Z)); catalyst: Diacylglycerol O-acyltransferase 1 (DGAT1)

Linked pathways
Glycolysis via Dihydroxyacetone phosphate

Proteins
Glycerol-3-phosphate acyltransferase 1, mitochondrial (GPAM, Q9HCL2); Glycerol-3-phosphate dehydrogenase [NAD(+)], cytoplasmic (GPD1, P21695); 1-acyl-sn-glycerol-3-phosphate acyltransferase alpha (AGPAT1, Q99943); Diacylglycerol O-acyltransferase 1 (DGAT1, O75907); Phosphatidate phosphatase LPIN1 (LPIN1, Q14693)

Metabolites
Coenzyme A; DG(18:0/20:5(5Z,8Z,11Z,14Z,17Z)/0:0); Dihomo-gamma-Linolenoyl-CoA; Dihydroxyacetone phosphate; Eicosapentaenoyl-CoA; Glycerol 3-phosphate; Hydrogen Ion; LPA(18:0/0:0); NAD; NADH; PA(18:0/20:5(5Z,8Z,11Z,14Z,17Z)); Phosphate; Stearoyl-CoA; TG(18:0/20:5(5Z,8Z,11Z,14Z,17Z)/20:3(8Z,11Z,14Z)); Water

References
PMID 18238778, PMID 21873652, PMID 16214399, PMID 8944226, PMID 24549054, PMID 7772607, PMID 14702039, PMID 17974005